One subsystem of KBase model GCF_000092825.1, a genome-scale metabolic model of Segniliparus rotundus DSM 44985: 16 reactions and 23 genes.
The model file names no subsystems; reactions are grouped by the subsystem or pathway that their identifiers have in BiGG, VMH, KEGG or MetaCyc, so a group may be only a fragment of its pathway.

1. (2S,3S)-3-hydroxy-2-methylbutanoyl-CoA:NAD+ oxidoreductase, EC 1.1.1.178, 1.1.1.35
   NAD + 2-methyl-3-hydroxy-butyryl-CoA ⇌ NADH + H+ + 2-Methylacetoacetyl-CoA  (cytosol)
   Genes: SROT_RS09550 and SROT_RS12685 and SROT_RS12620

2. acetyl-CoA:propanoyl-CoA 2-C-acetyltransferase, EC 2.3.1.16, 2.3.1.9
   Acetyl-CoA + Propionyl-CoA ⇌ CoA + 2-Methylacetoacetyl-CoA  (cytosol)
   Genes: SROT_RS12690 or (SROT_RS02925 and SROT_RS10820 and SROT_RS02400)

3. 2-methylpropanoyl-CoA:enzyme N6-(dihydrolipoyl)lysine S-(2-methylpropanoyl)transferase, EC 2.3.1.168
   Dihydrolipoamide + Isobutyryl-CoA ⇌ CoA + S-(2-Methylpropionyl)-dihydrolipoamide  (cytosol)
   Genes: SROT_RS10485

4. (S)-3-Hydroxy-3-methylglutaryl-CoA hydro-lyase (trans-3-methylglutaconyl-CoA-forming), EC 4.2.1.18
   HMG-CoA ⇌ H2O + 3-Methylglutaconyl-CoA  (cytosol)
   Genes: SROT_RS12055

5. 3-Methylcrotonoyl-CoA:carbon-dioxide ligase (ADP-forming), EC 6.4.1.4
   ATP + H2CO3 + Dimethylacryloyl-CoA ⇌ ADP + Phosphate + H+ + 3-Methylglutaconyl-CoA  (cytosol)
   Genes: SROT_RS12065 or SROT_RS12070

6. L-Isoleucine:2-oxoglutarate aminotransferase, EC 2.6.1.42
   2-Oxoglutarate + L-Isoleucine ⇌ L-Glutamate + 3MOP  (cytosol)
   Genes: SROT_RS05270

7. L-Valine:2-oxoglutarate aminotransferase, EC 2.6.1.42, 2.6.1.6
   2-Oxoglutarate + L-Valine ⇌ L-Glutamate + 3-Methyl-2-oxobutanoate  (cytosol)
   Genes: SROT_RS05270

8. L-Leucine:2-oxoglutarate aminotransferase, EC 2.6.1.42, 2.6.1.6, 2.6.1.67
   2-Oxoglutarate + L-Leucine ⇌ L-Glutamate + 4MOP  (cytosol)
   Genes: SROT_RS05270

9. (S)-3-Hydroxyisobutyryl-CoA hydro-lyase, EC 4.2.1.17
   H2O + Methacrylyl-CoA ⇌ (S)-3-Hydroxyisobutyryl-CoA  (cytosol)
   Genes: SROT_RS09625 and SROT_RS06875 and SROT_RS14170 and SROT_RS10390

10. (S)-3-Hydroxyisobutyryl-CoA hydrolase, EC 3.1.2.4
   H2O + (S)-3-Hydroxyisobutyryl-CoA → CoA + H+ + 3-Hydroxyisobutyrate  (cytosol)
   Genes: SROT_RS13460

11. (2S,3S)-3-Hydroxy-2-methylbutanoyl-CoA hydro-liase, EC 4.2.1.17
   2-methyl-3-hydroxy-butyryl-CoA ⇌ H2O + Tiglyl-CoA  (cytosol)
   Genes: (SROT_RS09625 and SROT_RS06875 and SROT_RS14170 and SROT_RS10390) or SROT_RS12685

12. Branched-chain acyl-CoA dehydrogenase, EC 1.3.99.12
   FADH2 + Tiglyl-CoA → FAD + H+ + 2-Methylbutyryl-CoA  (cytosol)
   Genes: SROT_RS08735 and SROT_RS08740

13. (S)-2-methylbutanoyl-CoA:enzyme N6-(dihydrolipoyl)lysine S-(2-methylbutanoyl)transferase, EC 2.3.1.168
   Dihydrolipoamide + 2-Methylbutyryl-CoA ⇌ CoA + S-(2-Methylbutanoyl)-dihydrolipoamide-E  (cytosol)
   Genes: SROT_RS10485

14. 3-Methylbutanoyl-CoA:(acceptor) 2,3-oxidoreductase, EC 1.3.8.4, 1.3.99.10, 1.3.99.3
   FADH2 + Dimethylacryloyl-CoA → FAD + H+ + Isovaleryl-CoA  (cytosol)
   Genes: SROT_RS01915 and SROT_RS12075 and SROT_RS13820

15. 3-methylbutanoyl-CoA:enzyme N6-(dihydrolipoyl)lysine S-(3-methylbutanoyl)transferase, EC 2.3.1.168
   Dihydrolipoamide + Isovaleryl-CoA ⇌ CoA + S-(3-Methylbutanoyl)-dihydrolipoamide-E  (cytosol)
   Genes: SROT_RS10485

16. L-Alanine:3-oxopropanoate aminotransferase, EC 2.6.1.18
   L-Alanine + 3-Oxo-2-methylpropanoate ⇌ Pyruvate + L-3-Amino-isobutyrate  (cytosol)
   Genes: SROT_RS10095

Genes: SROT_RS13460, SROT_RS08735, SROT_RS08740, SROT_RS09550, SROT_RS12685, SROT_RS12620, SROT_RS10485, SROT_RS12055, SROT_RS05270, SROT_RS09625, SROT_RS06875, SROT_RS14170, SROT_RS10390, SROT_RS01915, SROT_RS12075, SROT_RS13820, SROT_RS10095, SROT_RS12065, SROT_RS12070, SROT_RS12690, SROT_RS02925, SROT_RS10820, SROT_RS02400

Subsystem: Valine, leucine and isoleucine degradation